One subsystem of KBase model GCF_002222635.1, a genome-scale metabolic model of Pseudosulfitobacter pseudonitzschiae: 19 reactions and 19 genes.
The model file names no subsystems; reactions are grouped by the subsystem or pathway that their identifiers have in BiGG, VMH, KEGG or MetaCyc, so a group may be only a fragment of its pathway.

- ATP + Shikimate <=> ADP + H+ + 3-phosphoshikimate in the cytosol. ATP:shikimate 3-phosphotransferase (EC 2.7.1.71), encoded by SULPSESMR1_RS08525.
- Phosphoenolpyruvate + 3-phosphoshikimate <=> Phosphate + 5-O--1-Carboxyvinyl-3-phosphoshikimate in the cytosol. Phosphoenolpyruvate:3-phosphoshikimate 5-O-(1-carboxyvinyl)-transferase (EC 2.5.1.19), encoded by SULPSESMR1_RS11315.
- 5-O--1-Carboxyvinyl-3-phosphoshikimate => Phosphate + Chorismate in the cytosol. 5-O-(1-Carboxyvinyl)-3-phosphoshikimate phosphate-lyase (chorismate-forming) (EC 4.2.3.5), encoded by SULPSESMR1_RS14910.
- L-Glutamine + Chorismate => Pyruvate + L-Glutamate + H+ + Anthranilate in the cytosol. Chorismate pyruvate-lyase (amino-accepting) (EC 4.1.3.27), encoded by SULPSESMR1_RS08785 and SULPSESMR1_RS08800.
- Anthranilate + PRPP => PPi + H+ + N-5-phosphoribosyl-anthranilate in the cytosol. N-(5-Phospho-D-ribosyl)anthranilate:pyrophosphate phosphoribosyl-transferase (EC 2.4.2.18), encoded by SULPSESMR1_RS08805.
- N-5-phosphoribosyl-anthranilate <=> 1-(2-carboxyphenylamino)-1-deoxyribulose 5-phosphate in the cytosol. N-(5-Phospho-beta-D-ribosyl)anthranilate ketol-isomerase (EC 5.3.1.24), encoded by SULPSESMR1_RS11280.
- H+ + 1-(2-carboxyphenylamino)-1-deoxyribulose 5-phosphate => H2O + CO2 + Indoleglycerol phosphate in the cytosol. 1-(2-Carboxyphenylamino)-1-deoxy-D-ribulose-5-phosphate carboxy-lyase(cyclizing) (EC 4.1.1.48), encoded by SULPSESMR1_RS08810.
- Indoleglycerol phosphate <=> Glyceraldehyde3-phosphate + indol in the cytosol. (1S,2R)-1-C-(indol-3-yl)glycerol 3-phosphate D-glyceraldehyde-3-phosphate-lyase (EC 4.1.2.8, 4.2.1.20), encoded by SULPSESMR1_RS11225 and SULPSESMR1_RS11275 and SULPSESMR1_RS10050.
- L-Serine + indol => H2O + L-Tryptophan in the cytosol. L-serine hydro-lyase (adding indole; L-tryptophan-forming) (EC 4.2.1.122, 4.2.1.20), encoded by SULPSESMR1_RS11225 and SULPSESMR1_RS11275 and SULPSESMR1_RS10050.
- NH3 + Chorismate => H2O + Pyruvate + H+ + Anthranilate in the cytosol. chorismate pyruvate-lyase (amino-accepting; anthranilate-forming) (EC 4.1.3.27), encoded by SULPSESMR1_RS08785 and SULPSESMR1_RS08800.
- Chorismate => Prephenate in the cytosol. Chorismate pyruvatemutase (EC 5.4.99.5), no gene assigned.
- NAD + Prephenate => NADH + CO2 + p-hydroxyphenylpyruvate in the cytosol. Prephenate:NAD+ oxidoreductase(decarboxylating) (EC 1.3.1.12), encoded by SULPSESMR1_RS12005.
- NADP + Prephenate => NADPH + CO2 + p-hydroxyphenylpyruvate in the cytosol. Prephenate:NADP+ oxidoreductase(decarboxylating) (EC 1.3.1.13), encoded by SULPSESMR1_RS12005.
- H+ + Prephenate => H2O + CO2 + Phenylpyruvate in the cytosol. prephenate hydro-lyase (decarboxylating; phenylpyruvate-forming) (EC 4.2.1.51, 4.2.1.91), encoded by SULPSESMR1_RS13705.
- Oxaloacetate + Pretyrosine <=> L-Aspartate + Prephenate in the cytosol. L-arogenate:2-oxoglutarate aminotransferase (EC 2.6.1.57, 2.6.1.78), encoded by SULPSESMR1_RS12010.
- NADP + Shikimate <=> NADPH + H+ + 3-Dehydroshikimate in the cytosol. Shikimate:NADP+ 3-oxidoreductase (EC 1.1.1.25, 1.1.1.282), encoded by SULPSESMR1_RS15750 or SULPSESMR1_RS00335.
- H2O + Phosphoenolpyruvate + D-Erythrose4-phosphate => Phosphate + DAHP in the cytosol. Phosphoenolpyruvate:D-erythrose-4-phosphate C-(1-carboxyvinyl)transferase (phosphate hydrolysing, 2-carboxy-2-oxoethyl-forming) (EC 2.5.1.54, 4.1.2.15), encoded by SULPSESMR1_RS07635.
- DAHP => Phosphate + 5-Dehydroquinate in the cytosol. 2-Dehydro-3-deoxy-D-arabino-heptonate 7-phosphate phosphate-lyase (cyclyzing) (EC 4.2.3.4), encoded by SULPSESMR1_RS08520.
- 5-Dehydroquinate => H2O + 3-Dehydroshikimate in the cytosol. 3-Dehydroquinate hydro-lyase (EC 4.2.1.10), encoded by SULPSESMR1_RS07440.

Subsystem: Phenylalanine, tyrosine and tryptophan biosynthesis